iMO1086 (pauljensen/metdraw): Pentose phosphate pathway
Organism: Pseudomonas aeruginosa PAO1
16 reactions and 68 genes.

- NADP+ + (R)-Pantoate ⇌ NADPH + H+ + 2-Dehydropantoate in the cytoplasm. (R)-Pantoate:NADP+ 2-oxidoreductase, encoded by panE [PA4397] or PA1752.
- (S)-3-Hydroxyhexadecanoyl-CoA ⇌ H2O + trans-Hexadec-2-enoyl-CoA in the cytoplasm. (S)-3-Hydroxyhexadecanoyl-CoA hydro-lyase, encoded by faoA [PA3014] or liuC [PA2013] or PA0744 or PA1748 or PA1821.
- Nicotinate D-ribonucleotide + H2O ⇌ Orthophosphate + Nicotinate D-ribonucleoside in the cytoplasm. Nicotinate D-ribonucleotide phosphohydrolase, encoded by surE [PA3625].
- Pyrophosphate + Phosphoribosyl-ATP ⇌ 5-Phospho-alpha-D-ribose 1-diphosphate + ATP in the cytoplasm. 1-(5-Phospho-D-ribosyl)-ATP:pyrophosphate phosphoribosyl-transferase, encoded by hisG [PA4449].
- H2O + (S)-Lactaldehyde + NAD+ ⇌ (S)-Lactate + 2 H+ + NADH in the cytoplasm. (S)-Lactaldehyde:NAD+ oxidoreductase, encoded by PA5312 or PA0219 or exaC [PA1984] or PA4022 or PA4073 or PA4189 or PA4899 or PA1027.
- D-Glyceraldehyde 3-phosphate + Indole ⇌ Indoleglycerol phosphate in the cytoplasm. Indole hydro-lyase (adding indoleglycerol-phosphate), encoded by trpA [PA0035] and trpB [PA0036].
- UDPglucose ⇌ UDP-D-galactose in the cytoplasm. UDPglucose 4-epimerase, encoded by galE [PA1384].
- Isocitrate + 3 H+ ⇌ H2O + cis-Aconitate in the cytoplasm. Isocitrate hydro-lyase, encoded by acnB [PA1787] or acnA [PA1562] or PA0794.
- (S)-3-Hydroxyhexadecanoyl-CoA + NAD+ ⇌ 3-Oxopalmitoyl-CoA + H+ + NADH in the cytoplasm. (S)-3-Hydroxyhexadecanoyl-CoA:NAD+ oxidoreductase, encoded by faoA [PA3014] or PA5188 or cdhA [PA5386] or PA2554.
- Oxygen + 3,4-Dihydroxyphenylacetate ⇌ 2-Hydroxy-5-carboxymethylmuconate semialdehyde + 2 H+ in the cytoplasm. 3,4-Dihydroxyphenylacetate:oxygen 2,3-oxidoreductase (decyclizing), encoded by hpcB [PA4124].
- meso-2,6-Diaminoheptanedioate + H+ → L-Lysine + CO2 in the cytoplasm. meso-2,6-Diaminoheptanedioate carboxy-lyase, encoded by lysA [PA5277].
- L-Carnitine [extracellular] + H2O [cytoplasm] + ATP [cytoplasm] → ADP [cytoplasm] + L-Carnitine [cytoplasm] + Orthophosphate [cytoplasm] + H+ [cytoplasm]. L-carnitine transport via ABC system, encoded by ((PA5094 or PA5376) and (PA5095 or PA5377) and (PA5103 or PA5096 or PA3236 or PA5378 or PA0030 or PA5388)) or (PA3891 and (PA3890 or PA3888) and PA3889).
- H2O + dTMP → Thymidine + Orthophosphate in the cytoplasm. Thymidylate 5'-phosphohydrolase, encoded by surE [PA3625].
- Putrescine [extracellular] + H2O [cytoplasm] + ATP [cytoplasm] → ADP [cytoplasm] + Putrescine [cytoplasm] + Orthophosphate [cytoplasm] + H+ [cytoplasm]. putrescine transport via ABC system, encoded by (PA0203 or spuD [PA0300] or spuE [PA0301] or PA0323 or PA0602 or PA0604 or potD [PA3610]) and (PA0204 or spuH [PA0304] or PA0324 or PA0606 or PA3253 or potC [PA3609]) and (PA0205 or spuG [PA0303] or PA0325 or PA0605 or potB [PA3608]) and (PA0206 or spuF [PA0302] or PA0326 or PA0603 or PA3254 or potA [PA3607]).
- 3-Oxododecanoyl-[acyl-carrier protein] + S-Adenosyl-L-methionine → N-(3-Oxododecanoyl)homoserine lactone + 5'-Methylthioadenosine + acyl carrier protein + H+ in the cytoplasm. N-(3-oxo-dodecanoyl)-L-homoserine lactone synthase, encoded by lasI [PA1432].
- Iron + Protoporphyrin → Heme + 2 H+ in the cytoplasm. Protoporphyrin ferro-lyase, encoded by hemH [PA4655].

Genes: panE, PA1752, faoA, liuC, PA0744, PA1748, PA1821, surE, hisG, PA5312, PA0219, exaC, PA4022, PA4073, PA4189, PA4899, PA1027, trpA, trpB, galE, acnB, acnA, PA0794, PA5188, cdhA, PA2554, hpcB, lysA, PA5094, PA5376, PA5095, PA5377, PA5103, PA5096, PA3236, PA5378, PA0030, PA5388, PA3891, PA3890, PA3888, PA3889, PA0203, spuD, spuE, PA0323, PA0602, PA0604, potD, PA0204, spuH, PA0324, PA0606, PA3253, potC, PA0205, spuG, PA0325, PA0605, potB, PA0206, spuF, PA0326, PA0603, PA3254, potA, lasI, hemH